Pathway: Sulfur relay system - Brachyspira pilosicoli 95/1000
KEGG pathway bpo04122
Organism: Brachyspira pilosicoli 95/1000 (Prokaryotes > Bacteria > Spirochaetota > Brachyspira)
Derived from the reference map by orthology, which does not show that the pathway is active here.
Class: Genetic Information Processing > Folding, sorting and degradation

[Genes]
- nifS (BP951000_0247): cysteine desulfurase [K04487; EC 2.8.1.7]
- trmU (BP951000_1600): tRNA-(5-methylaminomethyl-2-thiouridylate)-methyltransferase [K00566; EC 2.8.1.13]
- thi (BP951000_1764): thiamine biosynthesis protein [K00566; EC 2.8.1.13]
- moaA (BP951000_0157): molybdenum cofactor biosynthesis protein A [K03639; EC 4.1.99.22]
- moaC (BP951000_0156): molybdenum cofactor biosynthesis protein C [K03637; EC 4.6.1.17]
- mogA (BP951000_0162): molybdenum cofactor synthesis domain protein [K03831; EC 2.7.7.75]
